Pathway: Butanoate metabolism - Allobosea sp. F3-2
KEGG pathway bof00650
Organism: Allobosea sp. F3-2 (Prokaryotes > Bacteria > Alphaproteobacteria > Allobosea)
Projected from a reference pathway through KEGG orthologs, so not all of it need apply to this organism.
Class: Metabolism > Carbohydrate metabolism

GABA (gamma-Aminobutyrate) shunt (module M00027, partly present):
1) L-Glutamate => 4-Aminobutanoate. Reaction R00261. No gene is listed for this step.
2) 4-Aminobutanoate <=> Succinate semialdehyde. 4-Aminobutanoate + 2-Oxoglutarate <=> Succinate semialdehyde + L-Glutamate (R01648, EC 2.6.1.19). Catalysed by 4-aminobutyrate aminotransferase / (S)-3-amino-2-methylpropionate transaminase / 5-aminovalerate transaminase: FQV39_04270. Alternatively: 4-Aminobutanoate + Pyruvate <=> Succinate semialdehyde + L-Alanine (R10178, EC 2.6.1.96). Catalysed by 4-aminobutyrate---pyruvate transaminase: FQV39_29880, FQV39_26240.
3) Succinate semialdehyde => Succinate. Succinate semialdehyde + NAD+ + H2O <=> Succinate + NADH + H+ (R00713, EC 1.2.1.16). Catalysed by succinate-semialdehyde dehydrogenase / glutarate-semialdehyde dehydrogenase: FQV39_29105, FQV39_29920, FQV39_21990, FQV39_23300, FQV39_24890, FQV39_09935, FQV39_09945. Alternatively: Succinate semialdehyde + NADP+ + H2O <=> Succinate + NADPH + H+ (R00714, EC 1.2.1.16, 1.2.1.79). Catalysed by succinate-semialdehyde dehydrogenase / glutarate-semialdehyde dehydrogenase: FQV39_29105, FQV39_29920, FQV39_21990, FQV39_23300, FQV39_24890, FQV39_09935, FQV39_09945.

Ketone body biosynthesis, acetyl-CoA => acetoacetate/3-hydroxybutyrate/acetone (module M00088, partly present):
1) Acetyl-CoA <=> Acetoacetyl-CoA. 2 Acetyl-CoA <=> CoA + Acetoacetyl-CoA (R00238, EC 2.3.1.9). Catalysed by acetyl-CoA C-acetyltransferase: FQV39_25135, FQV39_12605, FQV39_17350, FQV39_32810.
2) Acetoacetyl-CoA + Acetyl-CoA => (S)-3-Hydroxy-3-methylglutaryl-CoA. Reaction R01978. No gene is listed for this step.
3) (S)-3-Hydroxy-3-methylglutaryl-CoA => Acetoacetate + Acetyl-CoA. (S)-3-Hydroxy-3-methylglutaryl-CoA <=> Acetyl-CoA + Acetoacetate (R01360, EC 4.1.3.4). Catalysed by hydroxymethylglutaryl-CoA lyase: FQV39_29885.
4) Acetoacetate <=> (R)-3-Hydroxybutanoate. (R)-3-Hydroxybutanoate + NAD+ <=> Acetoacetate + NADH + H+ (R01361, EC 1.1.1.30). Catalysed by 3-hydroxybutyrate dehydrogenase: FQV39_29255, FQV39_25535, FQV39_15575.
5) From the product of step 3: Acetoacetate => Acetone. Acetoacetate <=> Acetone + CO2 (R01366, EC 4.1.1.4). Catalysed by acetoacetate decarboxylase: FQV39_29260, FQV39_15580.

Further reactions:
- Acetoacetate <=> Acetoacetyl-CoA. Succinyl-CoA + Acetoacetate <=> Succinate + Acetoacetyl-CoA (R00410, EC 2.8.3.5). Catalysed by 3-oxoacid CoA-transferase subunit A: FQV39_22365, FQV39_09855, FQV39_13475; 3-oxoacid CoA-transferase subunit B: FQV39_22360, FQV39_09850, FQV39_13480.
- Succinate <=> Fumarate. Quinone + Succinate <=> Hydroquinone + Fumarate (R02164, EC 1.3.5.1). Catalysed by succinate dehydrogenase flavoprotein subunit: FQV39_20510; succinate dehydrogenase iron-sulfur subunit: FQV39_20515; succinate dehydrogenase cytochrome b subunit: sdhC (FQV39_20500); succinate dehydrogenase membrane anchor subunit: sdhD (FQV39_20505).
- (R)-Malate <=> Pyruvate. (R)-Malate + NAD+ <=> Pyruvate + CO2 + NADH + H+ (R00215, EC 1.1.1.83). Catalysed by tartrate dehydrogenase/decarboxylase / D-malate dehydrogenase: FQV39_23305, FQV39_11905, FQV39_32410.
- Pyruvate => (S)-2-Acetolactate. (S)-2-Acetolactate + CO2 <=> 2 Pyruvate (R00226, EC 2.2.1.6). Catalysed by acetolactate synthase I/II/III large subunit: FQV39_28415, FQV39_29050, FQV39_31645, FQV39_21725, FQV39_15015, FQV39_10725, FQV39_12885, FQV39_13145, FQV39_15915; acetolactate synthase I/III small subunit: ilvN (FQV39_28430).
- Crotonoyl-CoA <=> (S)-3-Hydroxybutanoyl-CoA. (S)-3-Hydroxybutanoyl-CoA <=> Crotonoyl-CoA + H2O (R03026, EC 4.2.1.150, 4.2.1.17). Catalysed by enoyl-CoA hydratase: FQV39_18495; short-chain-enoyl-CoA hydratase: FQV39_01785, FQV39_23490, FQV39_20330; 3-hydroxyacyl-CoA dehydrogenase / enoyl-CoA hydratase / 3-hydroxybutyryl-CoA epimerase: FQV39_12600.
- (S)-3-Hydroxybutanoyl-CoA <=> Acetoacetyl-CoA. (S)-3-Hydroxybutanoyl-CoA + NAD+ <=> Acetoacetyl-CoA + NADH + H+ (R01975, EC 1.1.1.35). Catalysed by 3-hydroxyacyl-CoA dehydrogenase / enoyl-CoA hydratase / 3-hydroxybutyryl-CoA epimerase: FQV39_12600; 3-hydroxyacyl-CoA dehydrogenase: FQV39_17520, FQV39_32865.
- (S)-3-Hydroxybutanoyl-CoA <=> Acetoacetyl-CoA. (S)-3-Hydroxybutanoyl-CoA + NADP+ <=> Acetoacetyl-CoA + NADPH + H+ (R01976, EC 1.1.1.157). Catalysed by 3-hydroxybutyryl-CoA dehydrogenase: FQV39_24210.
- (S)-3-Hydroxybutanoyl-CoA <=> (R)-3-Hydroxybutanoyl-CoA (R03276, EC 5.1.2.3). Catalysed by 3-hydroxyacyl-CoA dehydrogenase / enoyl-CoA hydratase / 3-hydroxybutyryl-CoA epimerase: FQV39_12600.
- (R)-3-Hydroxybutanoyl-CoA <=> Acetoacetyl-CoA. (R)-3-Hydroxybutanoyl-CoA + NADP+ <=> Acetoacetyl-CoA + NADPH + H+ (R01977, EC 1.1.1.36). Catalysed by acetoacetyl-CoA reductase: phbB (FQV39_25125).
- (R)-3-Hydroxybutanoyl-CoA <=> Crotonoyl-CoA. (R)-3-Hydroxybutanoyl-CoA <=> Crotonoyl-CoA + H2O (R03027, EC 4.2.1.55). Catalysed by 3-hydroxybutyryl-CoA dehydratase: FQV39_12560.
- (R)-3-Hydroxybutanoyl-CoA <=> Poly-beta-hydroxybutyrate. n (R)-3-Hydroxybutanoyl-CoA <=> Poly-beta-hydroxybutyrate + n CoA (R04254, EC 2.3.1.304). Catalysed by poly[(R)-3-hydroxyalkanoate] polymerase subunit PhaC: phaC (FQV39_29065), FQV39_04830, phaC (FQV39_08265), FQV39_31920; poly[(R)-3-hydroxyalkanoate] polymerase subunit PhaE: FQV39_29060.
- Poly-beta-hydroxybutyrate <=> (R)-3-((R)-3-Hydroxybutanoyloxy)butanoate. Poly-beta-hydroxybutyrate + H2O <=> Poly[(R)-3-hydroxybutanoate]x + (R)-3-((R)-3-Hydroxybutanoyloxy)butanoate (R05118, EC 3.1.1.75). Catalysed by poly(3-hydroxybutyrate) depolymerase: FQV39_13485, FQV39_16675, FQV39_16850.
- 4-Hydroxybutanoic acid <=> Succinate semialdehyde. 4-Hydroxybutanoic acid + NAD+ <=> Succinate semialdehyde + NADH + H+ (R01644, EC 1.1.1.61). Catalysed by 4-hydroxybutyrate dehydrogenase: FQV39_27025.

Compounds on the reference map, across all species:
Pyruvate; Acetyl-CoA; L-Glutamate; 2-Oxoglutarate; Succinate; Succinyl-CoA; Fumarate; Methanol; Butanoyl-CoA; Acetoacetate; Acetone; Succinate semialdehyde; Butanoic acid; Acetoacetyl-CoA; 4-Aminobutanoate; (S)-3-Hydroxy-3-methylglutaryl-CoA; (R)-Malate; Diacetyl; (R)-Acetoin; Crotonoyl-CoA; 4-Hydroxybutanoic acid; (R)-3-Hydroxybutanoate; (S)-3-Hydroxybutanoyl-CoA; Maleic acid; Butanal; (S)-Acetoin; Propan-2-ol; Vinylacetyl-CoA; Glutaconyl-1-CoA; Butanoylphosphate; 2-Hydroxyglutarate; (R,R)-Butane-2,3-diol; (S,S)-Butane-2,3-diol; 2-Hydroxyglutaryl-CoA; (R)-3-Hydroxybutanoyl-CoA; (R)-3-((R)-3-Hydroxybutanoyloxy)butanoate; (S)-2-Acetolactate; 1-Butanol; Poly-beta-hydroxybutyrate; 3-Butynoate; 3-Butyn-1-al; 3-Butyn-1-ol; 4-Hydroxybutyryl-CoA; Methyl acetate; meso-2,3-Butanediol; Propane; Butane

Related pathways:
- Glycolysis / Gluconeogenesis; Citrate cycle (TCA cycle); Alanine, aspartate and glutamate metabolism; Arginine and proline metabolism; Pyruvate metabolism; Vitamin B6 metabolism
